Apolipoprotein A-V (gene APOA5, UniProt Q6Q788, HMDBP10986, locus 11q23); also called Apo-AV, ApoA-V, Apolipoprotein A5, Regeneration-associated protein 3 (part 38 of 46)

Organism: Homo sapiens

Associated metabolites
TG(22:5(7Z,10Z,13Z,16Z,19Z)/20:4(8Z,11Z,14Z,17Z)/22:5(7Z,10Z,13Z,16Z,19Z)) (PMID 22718631); TG(22:5(7Z,10Z,13Z,16Z,19Z)/20:4(8Z,11Z,14Z,17Z)/22:6(4Z,7Z,10Z,13Z,16Z,19Z)) (PMID 22718631); TG(22:5(7Z,10Z,13Z,16Z,19Z)/20:4(8Z,11Z,14Z,17Z)/O-18:0) (PMID 22718631); TG(22:5(7Z,10Z,13Z,16Z,19Z)/20:5(5Z,8Z,11Z,14Z,17Z)/O-18:0) (PMID 22718631); TG(22:5(7Z,10Z,13Z,16Z,19Z)/22:5(7Z,10Z,13Z,16Z,19Z)/22:5(7Z,10Z,13Z,16Z,19Z)) (PMID 22718631); TG(22:5(7Z,10Z,13Z,16Z,19Z)/22:5(7Z,10Z,13Z,16Z,19Z)/O-18:0) (PMID 22718631); TG(22:5(7Z,10Z,13Z,16Z,19Z)/22:6(4Z,7Z,10Z,13Z,16Z,19Z)/22:5(7Z,10Z,13Z,16Z,19Z)) (PMID 22718631); TG(22:5(7Z,10Z,13Z,16Z,19Z)/22:6(4Z,7Z,10Z,13Z,16Z,19Z)/22:6(4Z,7Z,10Z,13Z,16Z,19Z)) (PMID 22718631); TG(22:5(7Z,10Z,13Z,16Z,19Z)/22:6(4Z,7Z,10Z,13Z,16Z,19Z)/O-18:0) (PMID 22718631); TG(22:5(7Z,10Z,13Z,16Z,19Z)/O-18:0/22:5(7Z,10Z,13Z,16Z,19Z)) (PMID 22718631); TG(22:5(7Z,10Z,13Z,16Z,19Z)/O-18:0/22:6(4Z,7Z,10Z,13Z,16Z,19Z)) (PMID 22718631); TG(22:6(4Z,7Z,10Z,13Z,16Z,19Z)/14:0/22:6(4Z,7Z,10Z,13Z,16Z,19Z)) (PMID 22718631); TG(22:6(4Z,7Z,10Z,13Z,16Z,19Z)/14:0/O-18:0) (PMID 22718631); TG(22:6(4Z,7Z,10Z,13Z,16Z,19Z)/15:0/22:6(4Z,7Z,10Z,13Z,16Z,19Z)) (PMID 22718631); TG(22:6(4Z,7Z,10Z,13Z,16Z,19Z)/15:0/O-18:0) (PMID 22718631); TG(22:6(4Z,7Z,10Z,13Z,16Z,19Z)/16:0/22:6(4Z,7Z,10Z,13Z,16Z,19Z)) (PMID 22718631); TG(22:6(4Z,7Z,10Z,13Z,16Z,19Z)/16:0/O-18:0) (PMID 22718631); TG(22:6(4Z,7Z,10Z,13Z,16Z,19Z)/18:0/O-18:0) (PMID 22718631); TG(22:6(4Z,7Z,10Z,13Z,16Z,19Z)/20:0/22:6(4Z,7Z,10Z,13Z,16Z,19Z)) (PMID 22718631); TG(22:6(4Z,7Z,10Z,13Z,16Z,19Z)/20:0/O-18:0) (PMID 22718631); TG(22:6(4Z,7Z,10Z,13Z,16Z,19Z)/22:0/22:6(4Z,7Z,10Z,13Z,16Z,19Z)) (PMID 22718631); TG(22:6(4Z,7Z,10Z,13Z,16Z,19Z)/22:0/O-18:0) (PMID 22718631); TG(22:6(4Z,7Z,10Z,13Z,16Z,19Z)/24:0/22:6(4Z,7Z,10Z,13Z,16Z,19Z)) (PMID 22718631); TG(22:6(4Z,7Z,10Z,13Z,16Z,19Z)/24:0/O-18:0) (PMID 22718631); TG(22:6(4Z,7Z,10Z,13Z,16Z,19Z)/14:1(9Z)/22:6(4Z,7Z,10Z,13Z,16Z,19Z)) (PMID 22718631); TG(22:6(4Z,7Z,10Z,13Z,16Z,19Z)/14:1(9Z)/O-18:0) (PMID 22718631); TG(22:6(4Z,7Z,10Z,13Z,16Z,19Z)/16:1(9Z)/O-18:0) (PMID 22718631); TG(22:6(4Z,7Z,10Z,13Z,16Z,19Z)/18:1(11Z)/22:6(4Z,7Z,10Z,13Z,16Z,19Z)) (PMID 22718631); TG(22:6(4Z,7Z,10Z,13Z,16Z,19Z)/18:1(11Z)/O-18:0) (PMID 22718631); TG(22:6(4Z,7Z,10Z,13Z,16Z,19Z)/18:1(9Z)/22:6(4Z,7Z,10Z,13Z,16Z,19Z)) (PMID 22718631); TG(22:6(4Z,7Z,10Z,13Z,16Z,19Z)/18:1(9Z)/O-18:0) (PMID 22718631); TG(22:6(4Z,7Z,10Z,13Z,16Z,19Z)/20:1(11Z)/22:6(4Z,7Z,10Z,13Z,16Z,19Z)) (PMID 22718631); TG(22:6(4Z,7Z,10Z,13Z,16Z,19Z)/20:1(11Z)/O-18:0) (PMID 22718631); TG(22:6(4Z,7Z,10Z,13Z,16Z,19Z)/20:3(5Z,8Z,11Z)/22:6(4Z,7Z,10Z,13Z,16Z,19Z)) (PMID 22718631); TG(22:6(4Z,7Z,10Z,13Z,16Z,19Z)/20:3(5Z,8Z,11Z)/O-18:0) (PMID 22718631); TG(22:6(4Z,7Z,10Z,13Z,16Z,19Z)/22:1(13Z)/22:6(4Z,7Z,10Z,13Z,16Z,19Z)) (PMID 22718631); TG(22:6(4Z,7Z,10Z,13Z,16Z,19Z)/22:1(13Z)/O-18:0) (PMID 22718631); TG(22:6(4Z,7Z,10Z,13Z,16Z,19Z)/24:1(15Z)/22:6(4Z,7Z,10Z,13Z,16Z,19Z)) (PMID 22718631); TG(22:6(4Z,7Z,10Z,13Z,16Z,19Z)/24:1(15Z)/O-18:0) (PMID 22718631); TG(22:6(4Z,7Z,10Z,13Z,16Z,19Z)/18:2(9Z,12Z)/O-18:0) (PMID 22718631); TG(22:6(4Z,7Z,10Z,13Z,16Z,19Z)/18:3(6Z,9Z,12Z)/22:6(4Z,7Z,10Z,13Z,16Z,19Z)) (PMID 22718631); TG(22:6(4Z,7Z,10Z,13Z,16Z,19Z)/18:3(6Z,9Z,12Z)/O-18:0) (PMID 22718631); TG(22:6(4Z,7Z,10Z,13Z,16Z,19Z)/20:2n6/22:6(4Z,7Z,10Z,13Z,16Z,19Z)) (PMID 22718631); TG(22:6(4Z,7Z,10Z,13Z,16Z,19Z)/20:2n6/O-18:0) (PMID 22718631); TG(22:6(4Z,7Z,10Z,13Z,16Z,19Z)/20:3n6/22:6(4Z,7Z,10Z,13Z,16Z,19Z)) (PMID 22718631); TG(22:6(4Z,7Z,10Z,13Z,16Z,19Z)/20:3n6/O-18:0) (PMID 22718631); TG(22:6(4Z,7Z,10Z,13Z,16Z,19Z)/20:4(5Z,8Z,11Z,14Z)/O-18:0) (PMID 22718631); TG(22:6(4Z,7Z,10Z,13Z,16Z,19Z)/22:2(13Z,16Z)/22:6(4Z,7Z,10Z,13Z,16Z,19Z)) (PMID 22718631); TG(22:6(4Z,7Z,10Z,13Z,16Z,19Z)/22:2(13Z,16Z)/O-18:0) (PMID 22718631); TG(22:6(4Z,7Z,10Z,13Z,16Z,19Z)/22:4(7Z,10Z,13Z,16Z)/22:6(4Z,7Z,10Z,13Z,16Z,19Z)) (PMID 22718631); TG(22:6(4Z,7Z,10Z,13Z,16Z,19Z)/22:4(7Z,10Z,13Z,16Z)/O-18:0) (PMID 22718631); TG(22:6(4Z,7Z,10Z,13Z,16Z,19Z)/22:5(4Z,7Z,10Z,13Z,16Z)/22:6(4Z,7Z,10Z,13Z,16Z,19Z)) (PMID 22718631); TG(22:6(4Z,7Z,10Z,13Z,16Z,19Z)/22:5(4Z,7Z,10Z,13Z,16Z)/O-18:0) (PMID 22718631); TG(22:6(4Z,7Z,10Z,13Z,16Z,19Z)/18:3(9Z,12Z,15Z)/O-18:0) (PMID 22718631); TG(22:6(4Z,7Z,10Z,13Z,16Z,19Z)/18:4(6Z,9Z,12Z,15Z)/22:6(4Z,7Z,10Z,13Z,16Z,19Z)) (PMID 22718631); TG(22:6(4Z,7Z,10Z,13Z,16Z,19Z)/18:4(6Z,9Z,12Z,15Z)/O-18:0) (PMID 22718631); TG(22:6(4Z,7Z,10Z,13Z,16Z,19Z)/20:4(8Z,11Z,14Z,17Z)/22:6(4Z,7Z,10Z,13Z,16Z,19Z)) (PMID 22718631); TG(22:6(4Z,7Z,10Z,13Z,16Z,19Z)/20:4(8Z,11Z,14Z,17Z)/O-18:0) (PMID 22718631); TG(22:6(4Z,7Z,10Z,13Z,16Z,19Z)/20:5(5Z,8Z,11Z,14Z,17Z)/O-18:0) (PMID 22718631); TG(22:6(4Z,7Z,10Z,13Z,16Z,19Z)/22:5(7Z,10Z,13Z,16Z,19Z)/O-18:0) (PMID 22718631); TG(22:6(4Z,7Z,10Z,13Z,16Z,19Z)/22:6(4Z,7Z,10Z,13Z,16Z,19Z)/O-18:0) (PMID 22718631); TG(22:6(4Z,7Z,10Z,13Z,16Z,19Z)/O-18:0/22:6(4Z,7Z,10Z,13Z,16Z,19Z)) (PMID 22718631); PC(14:0/18:1(12Z)-2OH(9,10)); PC(14:0/18:1(12Z)-O(9S,10R)); PC(14:0/18:1(9Z)-O(12,13)); PC(14:0/18:2(10E,12Z)+=O(9)); PC(14:0/18:2(9Z,11E)+=O(13)); PC(14:0/18:3(10,12,15)-OH(9)); PC(14:0/18:3(9,11,15)-OH(13)); PC(14:0/20:3(5Z,11Z,14Z)-O(8,9)); PC(14:0/20:3(5Z,8Z,11Z)-O(14R,15S)); PC(14:0/20:3(5Z,8Z,14Z)-O(11S,12R)); PC(14:0/20:3(6,8,11)-OH(5)); PC(14:0/20:3(8Z,11Z,14Z)-2OH(5,6)); PC(14:0/20:3(8Z,11Z,14Z)-O(5,6)); PC(14:0/20:4(5E,8Z,12Z,14Z)-OH(11R)); PC(14:0/20:4(5Z,7E,11Z,14Z)-OH(9)); PC(14:0/20:4(5Z,8Z,10E,14Z)-OH(12S)); PC(14:0/20:4(5Z,8Z,11Z,13E)+=O(15)); PC(14:0/20:4(5Z,8Z,11Z,13E)-OH(15S)); PC(14:0/20:4(5Z,8Z,11Z,14Z)-OH(16R)); PC(14:0/20:4(5Z,8Z,11Z,14Z)-OH(17)); PC(14:0/20:4(5Z,8Z,11Z,14Z)-OH(18R)); PC(14:0/20:4(5Z,8Z,11Z,14Z)-OH(19S)); PC(14:0/20:4(5Z,8Z,11Z,14Z)-OH(20)); PC(14:0/20:4(6E,8Z,11Z,13E)-2OH(5S,15S)); PC(14:0/20:4(6E,8Z,11Z,14Z)+=O(5)); PC(14:0/20:4(6E,8Z,11Z,14Z)-OH(5S)); PC(14:0/20:4(6Z,8E,10E,14Z)-2OH(5S,12R)); PC(14:0/20:4(7E,9E,11Z,13E)-3OH(5S,6R,15S)); PC(14:0/20:4(8Z,11Z,14Z,17Z)-2OH(5S,6R)); PC(14:0/20:5(5Z,8Z,10E,14Z,17Z)-OH(12)); PC(14:0/20:5(5Z,8Z,11Z,14Z,16E)-OH(18)); PC(14:0/20:5(5Z,8Z,11Z,14Z,16E)-OH(18R)); PC(14:0/20:5(6E,8Z,11Z,14Z,17Z)-OH(5)); PC(14:0/20:5(7Z,9Z,11E,13E,17Z)-3OH(5,6,15)); PC(14:0/22:5(4Z,7Z,10Z,13Z,19Z)-O(16,17)); PC(14:0/22:6(4Z,7Z,10Z,12E,16Z,19Z)-OH(14)); PC(14:0/22:6(4Z,7Z,10Z,13E,15E,19Z)-OH(17)); PC(14:0/22:6(4Z,7Z,11E,13Z,15E,19Z)-2OH(10S,17)); PC(14:0/22:6(4Z,8Z,10Z,13Z,16Z,19Z)-OH(7)); PC(14:0/22:6(5Z,7Z,10Z,13Z,16Z,19Z)-OH(4)); PC(14:0/22:6(5Z,8E,10Z,13Z,15E,19Z)-2OH(7S, 17S)); PC(14:0/5-iso PGF2VI); PC(14:0/6 keto-PGF1alpha); PC(14:0/LTE4); PC(14:0/PGD1); PC(14:0/PGD2); PC(14:0/PGE1); PC(14:0/PGE2); PC(14:0/PGF1alpha); PC(14:0/PGF2alpha); PC(14:0/PGJ2); PC(14:0/TXB2); PC(14:1(9Z)/18:1(12Z)-2OH(9,10)); PC(14:1(9Z)/18:1(12Z)-O(9S,10R)); PC(14:1(9Z)/18:1(9Z)-O(12,13)); PC(14:1(9Z)/18:2(10E,12Z)+=O(9)); PC(14:1(9Z)/18:2(9Z,11E)+=O(13)); PC(14:1(9Z)/18:3(10,12,15)-OH(9)); PC(14:1(9Z)/18:3(9,11,15)-OH(13)); PC(14:1(9Z)/20:3(5Z,11Z,14Z)-O(8,9)); PC(14:1(9Z)/20:3(5Z,8Z,11Z)-O(14R,15S)); PC(14:1(9Z)/20:3(5Z,8Z,14Z)-O(11S,12R)); PC(14:1(9Z)/20:3(6,8,11)-OH(5)); PC(14:1(9Z)/20:3(8Z,11Z,14Z)-2OH(5,6)); PC(14:1(9Z)/20:3(8Z,11Z,14Z)-O(5,6)); PC(14:1(9Z)/20:4(5E,8Z,12Z,14Z)-OH(11R)); PC(14:1(9Z)/20:4(5Z,7E,11Z,14Z)-OH(9)); PC(14:1(9Z)/20:4(5Z,8Z,10E,14Z)-OH(12S)); PC(14:1(9Z)/20:4(5Z,8Z,11Z,13E)+=O(15)); PC(14:1(9Z)/20:4(5Z,8Z,11Z,13E)-OH(15S)); PC(14:1(9Z)/20:4(5Z,8Z,11Z,14Z)-OH(16R)); PC(14:1(9Z)/20:4(5Z,8Z,11Z,14Z)-OH(17)); PC(14:1(9Z)/20:4(5Z,8Z,11Z,14Z)-OH(18R)); PC(14:1(9Z)/20:4(5Z,8Z,11Z,14Z)-OH(19S)); PC(14:1(9Z)/20:4(5Z,8Z,11Z,14Z)-OH(20)); PC(14:1(9Z)/20:4(6E,8Z,11Z,13E)-2OH(5S,15S)); PC(14:1(9Z)/20:4(6E,8Z,11Z,14Z)+=O(5)); PC(14:1(9Z)/20:4(6E,8Z,11Z,14Z)-OH(5S)); PC(14:1(9Z)/20:4(6Z,8E,10E,14Z)-2OH(5S,12R)); PC(14:1(9Z)/20:4(7E,9E,11Z,13E)-3OH(5S,6R,15S)); PC(14:1(9Z)/20:4(8Z,11Z,14Z,17Z)-2OH(5S,6R)); PC(14:1(9Z)/20:5(5Z,8Z,10E,14Z,17Z)-OH(12)); PC(14:1(9Z)/20:5(5Z,8Z,11Z,14Z,16E)-OH(18)); PC(14:1(9Z)/20:5(5Z,8Z,11Z,14Z,16E)-OH(18R)); PC(14:1(9Z)/20:5(6E,8Z,11Z,14Z,17Z)-OH(5)); PC(14:1(9Z)/20:5(7Z,9Z,11E,13E,17Z)-3OH(5,6,15)); PC(14:1(9Z)/22:5(4Z,7Z,10Z,13Z,19Z)-O(16,17)); PC(14:1(9Z)/22:6(4Z,7Z,10Z,12E,16Z,19Z)-OH(14)); PC(14:1(9Z)/22:6(4Z,7Z,10Z,13E,15E,19Z)-OH(17)); PC(14:1(9Z)/22:6(4Z,7Z,11E,13Z,15E,19Z)-2OH(10S,17)); PC(14:1(9Z)/22:6(4Z,8Z,10Z,13Z,16Z,19Z)-OH(7)); PC(14:1(9Z)/22:6(5Z,7Z,10Z,13Z,16Z,19Z)-OH(4)); PC(14:1(9Z)/22:6(5Z,8E,10Z,13Z,15E,19Z)-2OH(7S, 17S)); PC(14:1(9Z)/5-iso PGF2VI); PC(14:1(9Z)/6 keto-PGF1alpha); PC(14:1(9Z)/LTE4); PC(14:1(9Z)/PGD1); PC(14:1(9Z)/PGD2); PC(14:1(9Z)/PGE1); PC(14:1(9Z)/PGE2); PC(14:1(9Z)/PGF1alpha); PC(14:1(9Z)/PGF2alpha); PC(14:1(9Z)/PGJ2); PC(14:1(9Z)/TXB2); PC(15:0/18:1(12Z)-2OH(9,10)); PC(15:0/18:1(12Z)-O(9S,10R)); PC(15:0/18:1(9Z)-O(12,13)); PC(15:0/18:2(10E,12Z)+=O(9)); PC(15:0/18:2(9Z,11E)+=O(13)); PC(15:0/18:3(10,12,15)-OH(9)); PC(15:0/18:3(9,11,15)-OH(13)); PC(15:0/20:3(5Z,11Z,14Z)-O(8,9)); PC(15:0/20:3(5Z,8Z,11Z)-O(14R,15S)); PC(15:0/20:3(5Z,8Z,14Z)-O(11S,12R)); PC(15:0/20:3(6,8,11)-OH(5)); PC(15:0/20:3(8Z,11Z,14Z)-2OH(5,6)); PC(15:0/20:3(8Z,11Z,14Z)-O(5,6)); PC(15:0/20:4(5E,8Z,12Z,14Z)-OH(11R)); PC(15:0/20:4(5Z,7E,11Z,14Z)-OH(9)); PC(15:0/20:4(5Z,8Z,10E,14Z)-OH(12S)); PC(15:0/20:4(5Z,8Z,11Z,13E)+=O(15)); PC(15:0/20:4(5Z,8Z,11Z,13E)-OH(15S)); PC(15:0/20:4(5Z,8Z,11Z,14Z)-OH(16R)); PC(15:0/20:4(5Z,8Z,11Z,14Z)-OH(17)); PC(15:0/20:4(5Z,8Z,11Z,14Z)-OH(18R)); PC(15:0/20:4(5Z,8Z,11Z,14Z)-OH(19S)); PC(15:0/20:4(5Z,8Z,11Z,14Z)-OH(20)); PC(15:0/20:4(6E,8Z,11Z,13E)-2OH(5S,15S)); PC(15:0/20:4(6E,8Z,11Z,14Z)+=O(5)); PC(15:0/20:4(6E,8Z,11Z,14Z)-OH(5S)); PC(15:0/20:4(6Z,8E,10E,14Z)-2OH(5S,12R)); PC(15:0/20:4(7E,9E,11Z,13E)-3OH(5S,6R,15S)); PC(15:0/20:4(8Z,11Z,14Z,17Z)-2OH(5S,6R)); PC(15:0/20:5(5Z,8Z,10E,14Z,17Z)-OH(12)); PC(15:0/20:5(5Z,8Z,11Z,14Z,16E)-OH(18)); PC(15:0/20:5(5Z,8Z,11Z,14Z,16E)-OH(18R)); PC(15:0/20:5(6E,8Z,11Z,14Z,17Z)-OH(5)); PC(15:0/20:5(7Z,9Z,11E,13E,17Z)-3OH(5,6,15)); PC(15:0/22:5(4Z,7Z,10Z,13Z,19Z)-O(16,17)); PC(15:0/22:6(4Z,7Z,10Z,12E,16Z,19Z)-OH(14)); PC(15:0/22:6(4Z,7Z,10Z,13E,15E,19Z)-OH(17)); PC(15:0/22:6(4Z,7Z,11E,13Z,15E,19Z)-2OH(10S,17)); PC(15:0/22:6(4Z,8Z,10Z,13Z,16Z,19Z)-OH(7)); PC(15:0/22:6(5Z,7Z,10Z,13Z,16Z,19Z)-OH(4)); PC(15:0/22:6(5Z,8E,10Z,13Z,15E,19Z)-2OH(7S, 17S)); PC(15:0/5-iso PGF2VI); PC(15:0/6 keto-PGF1alpha); PC(15:0/LTE4); PC(15:0/PGD1); PC(15:0/PGD2); PC(15:0/PGE1); PC(15:0/PGE2); PC(15:0/PGF1alpha); PC(15:0/PGF2alpha); PC(15:0/PGJ2); PC(15:0/TXB2); PC(16:0/18:1(12Z)-2OH(9,10)); PC(16:0/18:1(12Z)-O(9S,10R)); PC(16:0/18:1(9Z)-O(12,13)); PC(16:0/18:2(10E,12Z)+=O(9)); PC(16:0/18:2(9Z,11E)+=O(13)); PC(16:0/18:3(10,12,15)-OH(9)); PC(16:0/18:3(9,11,15)-OH(13)); PC(16:0/19:0); PC(16:0/20:3(5Z,11Z,14Z)-O(8,9)); PC(16:0/20:3(5Z,8Z,11Z)-O(14R,15S)); PC(16:0/20:3(5Z,8Z,14Z)-O(11S,12R)); PC(16:0/20:3(6,8,11)-OH(5)); PC(16:0/20:3(8Z,11Z,14Z)-2OH(5,6)); PC(16:0/20:3(8Z,11Z,14Z)-O(5,6)); PC(16:0/20:4(5E,8Z,12Z,14Z)-OH(11R)); PC(16:0/20:4(5Z,7E,11Z,14Z)-OH(9)); PC(16:0/20:4(5Z,8Z,10E,14Z)-OH(12S)); PC(16:0/20:4(5Z,8Z,11Z,13E)+=O(15)); PC(16:0/20:4(5Z,8Z,11Z,13E)-OH(15S)); PC(16:0/20:4(5Z,8Z,11Z,14Z)-OH(16R)); PC(16:0/20:4(5Z,8Z,11Z,14Z)-OH(17)); PC(16:0/20:4(5Z,8Z,11Z,14Z)-OH(18R)); PC(16:0/20:4(5Z,8Z,11Z,14Z)-OH(19S)); PC(16:0/20:4(5Z,8Z,11Z,14Z)-OH(20)); PC(16:0/20:4(6E,8Z,11Z,13E)-2OH(5S,15S)); PC(16:0/20:4(6E,8Z,11Z,14Z)+=O(5)); PC(16:0/20:4(6E,8Z,11Z,14Z)-OH(5S)); PC(16:0/20:4(6Z,8E,10E,14Z)-2OH(5S,12R)); PC(16:0/20:4(7E,9E,11Z,13E)-3OH(5S,6R,15S)); PC(16:0/20:4(8Z,11Z,14Z,17Z)-2OH(5S,6R)); PC(16:0/20:5(5Z,8Z,10E,14Z,17Z)-OH(12)); PC(16:0/20:5(5Z,8Z,11Z,14Z,16E)-OH(18)); PC(16:0/20:5(5Z,8Z,11Z,14Z,16E)-OH(18R)); PC(16:0/20:5(6E,8Z,11Z,14Z,17Z)-OH(5)); PC(16:0/20:5(7Z,9Z,11E,13E,17Z)-3OH(5,6,15)); PC(16:0/22:5(4Z,7Z,10Z,13Z,19Z)-O(16,17)); PC(16:0/22:6(4Z,7Z,10Z,12E,16Z,19Z)-OH(14)); PC(16:0/22:6(4Z,7Z,10Z,13E,15E,19Z)-OH(17)); PC(16:0/22:6(4Z,7Z,11E,13Z,15E,19Z)-2OH(10S,17)); PC(16:0/22:6(4Z,8Z,10Z,13Z,16Z,19Z)-OH(7)); PC(16:0/22:6(5Z,7Z,10Z,13Z,16Z,19Z)-OH(4)); PC(16:0/22:6(5Z,8E,10Z,13Z,15E,19Z)-2OH(7S, 17S)); PC(16:0/5-iso PGF2VI); PC(16:0/6 keto-PGF1alpha); PC(16:0/LTE4); PC(16:0/PGD1); PC(16:0/PGD2); PC(16:0/PGE1); PC(16:0/PGE2); PC(16:0/PGF1alpha); PC(16:0/PGF2alpha); PC(16:0/PGJ2); PC(16:0/TXB2); PC(16:0p/22:6); PC(16:1(9E)/0:0); PC(16:1(9Z)/17:0); PC(16:1(9Z)/18:1(12Z)-2OH(9,10)); PC(16:1(9Z)/18:1(12Z)-O(9S,10R)); PC(16:1(9Z)/18:1(9Z)-O(12,13)); PC(16:1(9Z)/18:2(10E,12Z)+=O(9)); PC(16:1(9Z)/18:2(9Z,11E)+=O(13)); PC(16:1(9Z)/18:3(10,12,15)-OH(9)); PC(16:1(9Z)/18:3(9,11,15)-OH(13)); PC(16:1(9Z)/20:3(5Z,11Z,14Z)-O(8,9)); PC(16:1(9Z)/20:3(5Z,8Z,11Z)-O(14R,15S)); PC(16:1(9Z)/20:3(5Z,8Z,14Z)-O(11S,12R)); PC(16:1(9Z)/20:3(6,8,11)-OH(5)); PC(16:1(9Z)/20:3(8Z,11Z,14Z)-2OH(5,6)); PC(16:1(9Z)/20:3(8Z,11Z,14Z)-O(5,6)); PC(16:1(9Z)/20:4(5E,8Z,12Z,14Z)-OH(11R)); PC(16:1(9Z)/20:4(5Z,7E,11Z,14Z)-OH(9)); PC(16:1(9Z)/20:4(5Z,8Z,10E,14Z)-OH(12S)); PC(16:1(9Z)/20:4(5Z,8Z,11Z,13E)+=O(15)); PC(16:1(9Z)/20:4(5Z,8Z,11Z,13E)-OH(15S)); PC(16:1(9Z)/20:4(5Z,8Z,11Z,14Z)-OH(16R)); PC(16:1(9Z)/20:4(5Z,8Z,11Z,14Z)-OH(17)); PC(16:1(9Z)/20:4(5Z,8Z,11Z,14Z)-OH(18R)); PC(16:1(9Z)/20:4(5Z,8Z,11Z,14Z)-OH(19S)); PC(16:1(9Z)/20:4(5Z,8Z,11Z,14Z)-OH(20)); PC(16:1(9Z)/20:4(6E,8Z,11Z,13E)-2OH(5S,15S)); PC(16:1(9Z)/20:4(6E,8Z,11Z,14Z)+=O(5)); PC(16:1(9Z)/20:4(6E,8Z,11Z,14Z)-OH(5S)); PC(16:1(9Z)/20:4(6Z,8E,10E,14Z)-2OH(5S,12R)); PC(16:1(9Z)/20:4(7E,9E,11Z,13E)-3OH(5S,6R,15S)); PC(16:1(9Z)/20:4(8Z,11Z,14Z,17Z)-2OH(5S,6R)); PC(16:1(9Z)/20:5(5Z,8Z,10E,14Z,17Z)-OH(12)); PC(16:1(9Z)/20:5(5Z,8Z,11Z,14Z,16E)-OH(18)); PC(16:1(9Z)/20:5(5Z,8Z,11Z,14Z,16E)-OH(18R)); PC(16:1(9Z)/20:5(6E,8Z,11Z,14Z,17Z)-OH(5)); PC(16:1(9Z)/20:5(7Z,9Z,11E,13E,17Z)-3OH(5,6,15)); PC(16:1(9Z)/22:5(4Z,7Z,10Z,13Z,19Z)-O(16,17)); PC(16:1(9Z)/22:6(4Z,7Z,10Z,12E,16Z,19Z)-OH(14)); PC(16:1(9Z)/22:6(4Z,7Z,10Z,13E,15E,19Z)-OH(17)); PC(16:1(9Z)/22:6(4Z,7Z,11E,13Z,15E,19Z)-2OH(10S,17)); PC(16:1(9Z)/22:6(4Z,8Z,10Z,13Z,16Z,19Z)-OH(7)); PC(16:1(9Z)/22:6(5Z,7Z,10Z,13Z,16Z,19Z)-OH(4)); PC(16:1(9Z)/22:6(5Z,8E,10Z,13Z,15E,19Z)-2OH(7S, 17S)); PC(16:1(9Z)/5-iso PGF2VI); PC(16:1(9Z)/6 keto-PGF1alpha); PC(16:1(9Z)/LTE4); PC(16:1(9Z)/PGD1); PC(16:1(9Z)/PGD2); PC(16:1(9Z)/PGE1); PC(16:1(9Z)/PGE2); PC(16:1(9Z)/PGF1alpha); PC(16:1(9Z)/PGF2alpha); PC(16:1(9Z)/PGJ2); PC(16:1(9Z)/TXB2); PC(17:0/18:1(12Z)-2OH(9,10)); PC(17:0/18:1(12Z)-O(9S,10R)); PC(17:0/18:1(9Z)-O(12,13)); PC(17:0/18:2(10E,12Z)+=O(9)); PC(17:0/18:2(9Z,11E)+=O(13)); PC(17:0/18:3(10,12,15)-OH(9)); PC(17:0/18:3(9,11,15)-OH(13)); PC(17:0/20:3(5Z,11Z,14Z)-O(8,9)); PC(17:0/20:3(5Z,8Z,11Z)-O(14R,15S)); PC(17:0/20:3(5Z,8Z,14Z)-O(11S,12R)); PC(17:0/20:3(6,8,11)-OH(5)); PC(17:0/20:3(8Z,11Z,14Z)-2OH(5,6)); PC(17:0/20:3(8Z,11Z,14Z)-O(5,6)); PC(17:0/20:4(5E,8Z,12Z,14Z)-OH(11R)); PC(17:0/20:4(5Z,7E,11Z,14Z)-OH(9)); PC(17:0/20:4(5Z,8Z,10E,14Z)-OH(12S)); PC(17:0/20:4(5Z,8Z,11Z,13E)+=O(15)); PC(17:0/20:4(5Z,8Z,11Z,13E)-OH(15S)); PC(17:0/20:4(5Z,8Z,11Z,14Z)-OH(16R)); PC(17:0/20:4(5Z,8Z,11Z,14Z)-OH(17)); PC(17:0/20:4(5Z,8Z,11Z,14Z)-OH(18R)); PC(17:0/20:4(5Z,8Z,11Z,14Z)-OH(19S)); PC(17:0/20:4(5Z,8Z,11Z,14Z)-OH(20)); PC(17:0/20:4(6E,8Z,11Z,13E)-2OH(5S,15S)); PC(17:0/20:4(6E,8Z,11Z,14Z)+=O(5)); PC(17:0/20:4(6E,8Z,11Z,14Z)-OH(5S)); PC(17:0/20:4(6Z,8E,10E,14Z)-2OH(5S,12R)); PC(17:0/20:4(7E,9E,11Z,13E)-3OH(5S,6R,15S)); PC(17:0/20:4(8Z,11Z,14Z,17Z)-2OH(5S,6R)); PC(17:0/20:5(5Z,8Z,10E,14Z,17Z)-OH(12)); PC(17:0/20:5(5Z,8Z,11Z,14Z,16E)-OH(18)); PC(17:0/20:5(5Z,8Z,11Z,14Z,16E)-OH(18R)); PC(17:0/20:5(6E,8Z,11Z,14Z,17Z)-OH(5)); PC(17:0/20:5(7Z,9Z,11E,13E,17Z)-3OH(5,6,15)); PC(17:0/22:5(4Z,7Z,10Z,13Z,19Z)-O(16,17)); PC(17:0/22:6(4Z,7Z,10Z,12E,16Z,19Z)-OH(14)); PC(17:0/22:6(4Z,7Z,10Z,13E,15E,19Z)-OH(17)); PC(17:0/22:6(4Z,7Z,10Z,13Z,16Z,19Z)); PC(17:0/22:6(4Z,7Z,11E,13Z,15E,19Z)-2OH(10S,17)); PC(17:0/22:6(4Z,8Z,10Z,13Z,16Z,19Z)-OH(7)); PC(17:0/22:6(5Z,7Z,10Z,13Z,16Z,19Z)-OH(4)); PC(17:0/22:6(5Z,8E,10Z,13Z,15E,19Z)-2OH(7S, 17S)); PC(17:0/5-iso PGF2VI); PC(17:0/6 keto-PGF1alpha); PC(17:0/LTE4); PC(17:0/PGD1); PC(17:0/PGD2); PC(17:0/PGE1); PC(17:0/PGE2); PC(17:0/PGF1alpha); PC(17:0/PGF2alpha); PC(17:0/PGJ2); PC(17:0/TXB2); PC(17:2(9Z,12Z)/0:0); PC(17:2(9Z,12Z)/22:4(7Z,10Z,13Z,16Z)); PC(18:0/18:1(12Z)-2OH(9,10)); PC(18:0/18:1(12Z)-O(9S,10R)); PC(18:0/18:1(9Z)-O(12,13)); PC(18:0/18:2(10E,12Z)+=O(9)); PC(18:0/18:2(9Z,11E)+=O(13)); PC(18:0/18:3(10,12,15)-OH(9)); PC(18:0/18:3(9,11,15)-OH(13)); PC(18:0/20:3(5Z,11Z,14Z)-O(8,9)); PC(18:0/20:3(5Z,8Z,11Z)-O(14R,15S)); PC(18:0/20:3(5Z,8Z,14Z)-O(11S,12R)); PC(18:0/20:3(6,8,11)-OH(5)); PC(18:0/20:3(8Z,11Z,14Z)-2OH(5,6)); PC(18:0/20:3(8Z,11Z,14Z)-O(5,6)); PC(18:0/20:4(5E,8Z,12Z,14Z)-OH(11R)); PC(18:0/20:4(5Z,7E,11Z,14Z)-OH(9)); PC(18:0/20:4(5Z,8Z,10E,14Z)-OH(12S)); PC(18:0/20:4(5Z,8Z,11Z,13E)+=O(15)); PC(18:0/20:4(5Z,8Z,11Z,13E)-OH(15S)); PC(18:0/20:4(5Z,8Z,11Z,14Z)-OH(16R)); PC(18:0/20:4(5Z,8Z,11Z,14Z)-OH(17)); PC(18:0/20:4(5Z,8Z,11Z,14Z)-OH(18R)); PC(18:0/20:4(5Z,8Z,11Z,14Z)-OH(19S)); PC(18:0/20:4(5Z,8Z,11Z,14Z)-OH(20)); PC(18:0/20:4(6E,8Z,11Z,13E)-2OH(5S,15S)); PC(18:0/20:4(6E,8Z,11Z,14Z)+=O(5)); PC(18:0/20:4(6E,8Z,11Z,14Z)-OH(5S)); PC(18:0/20:4(6Z,8E,10E,14Z)-2OH(5S,12R)); PC(18:0/20:4(7E,9E,11Z,13E)-3OH(5S,6R,15S)); PC(18:0/20:4(8Z,11Z,14Z,17Z)-2OH(5S,6R)); PC(18:0/20:5(5Z,8Z,10E,14Z,17Z)-OH(12)); PC(18:0/20:5(5Z,8Z,11Z,14Z,16E)-OH(18)); PC(18:0/20:5(5Z,8Z,11Z,14Z,16E)-OH(18R)); PC(18:0/20:5(6E,8Z,11Z,14Z,17Z)-OH(5)); PC(18:0/20:5(7Z,9Z,11E,13E,17Z)-3OH(5,6,15)); PC(18:0/22:5(4Z,7Z,10Z,13Z,19Z)-O(16,17)); PC(18:0/22:6(4Z,7Z,10Z,12E,16Z,19Z)-OH(14)); PC(18:0/22:6(4Z,7Z,10Z,13E,15E,19Z)-OH(17)); PC(18:0/22:6(4Z,7Z,11E,13Z,15E,19Z)-2OH(10S,17)); PC(18:0/22:6(4Z,8Z,10Z,13Z,16Z,19Z)-OH(7)); PC(18:0/22:6(5Z,7Z,10Z,13Z,16Z,19Z)-OH(4)); PC(18:0/22:6(5Z,8E,10Z,13Z,15E,19Z)-2OH(7S, 17S)); PC(18:0/5-iso PGF2VI); PC(18:0/6 keto-PGF1alpha); PC(18:0/LTE4); PC(18:0/PGD1); PC(18:0/PGD2); PC(18:0/PGE1); PC(18:0/PGE2); PC(18:0/PGF1alpha); PC(18:0/PGF2alpha); PC(18:0/PGJ2); PC(18:0/TXB2); PC(18:1(11Z)/18:1(12Z)-2OH(9,10)); PC(18:1(11Z)/18:1(12Z)-O(9S,10R)); PC(18:1(11Z)/18:1(9Z)-O(12,13)); PC(18:1(11Z)/18:2(10E,12Z)+=O(9)); PC(18:1(11Z)/18:2(9Z,11E)+=O(13)); PC(18:1(11Z)/18:3(10,12,15)-OH(9)); PC(18:1(11Z)/18:3(9,11,15)-OH(13)); PC(18:1(11Z)/20:3(5Z,11Z,14Z)-O(8,9)); PC(18:1(11Z)/20:3(5Z,8Z,11Z)-O(14R,15S)); PC(18:1(11Z)/20:3(5Z,8Z,14Z)-O(11S,12R)); PC(18:1(11Z)/20:3(6,8,11)-OH(5)); PC(18:1(11Z)/20:3(8Z,11Z,14Z)-2OH(5,6)); PC(18:1(11Z)/20:3(8Z,11Z,14Z)-O(5,6)); PC(18:1(11Z)/20:4(5E,8Z,12Z,14Z)-OH(11R)); PC(18:1(11Z)/20:4(5Z,7E,11Z,14Z)-OH(9)); PC(18:1(11Z)/20:4(5Z,8Z,10E,14Z)-OH(12S)); PC(18:1(11Z)/20:4(5Z,8Z,11Z,13E)+=O(15)); PC(18:1(11Z)/20:4(5Z,8Z,11Z,13E)-OH(15S)); PC(18:1(11Z)/20:4(5Z,8Z,11Z,14Z)-OH(16R)); PC(18:1(11Z)/20:4(5Z,8Z,11Z,14Z)-OH(17)); PC(18:1(11Z)/20:4(5Z,8Z,11Z,14Z)-OH(18R)); PC(18:1(11Z)/20:4(5Z,8Z,11Z,14Z)-OH(19S)); PC(18:1(11Z)/20:4(5Z,8Z,11Z,14Z)-OH(20)); PC(18:1(11Z)/20:4(6E,8Z,11Z,13E)-2OH(5S,15S)); PC(18:1(11Z)/20:4(6E,8Z,11Z,14Z)+=O(5)); PC(18:1(11Z)/20:4(6E,8Z,11Z,14Z)-OH(5S)); PC(18:1(11Z)/20:4(6Z,8E,10E,14Z)-2OH(5S,12R)); PC(18:1(11Z)/20:4(7E,9E,11Z,13E)-3OH(5S,6R,15S)); PC(18:1(11Z)/20:4(8Z,11Z,14Z,17Z)-2OH(5S,6R)); PC(18:1(11Z)/20:5(5Z,8Z,10E,14Z,17Z)-OH(12)); PC(18:1(11Z)/20:5(5Z,8Z,11Z,14Z,16E)-OH(18)); PC(18:1(11Z)/20:5(5Z,8Z,11Z,14Z,16E)-OH(18R)); PC(18:1(11Z)/20:5(6E,8Z,11Z,14Z,17Z)-OH(5)); PC(18:1(11Z)/20:5(7Z,9Z,11E,13E,17Z)-3OH(5,6,15)); PC(18:1(11Z)/22:5(4Z,7Z,10Z,13Z,19Z)-O(16,17)); PC(18:1(11Z)/22:6(4Z,7Z,10Z,12E,16Z,19Z)-OH(14)); PC(18:1(11Z)/22:6(4Z,7Z,10Z,13E,15E,19Z)-OH(17)); PC(18:1(11Z)/22:6(4Z,7Z,11E,13Z,15E,19Z)-2OH(10S,17)); PC(18:1(11Z)/22:6(4Z,8Z,10Z,13Z,16Z,19Z)-OH(7)); PC(18:1(11Z)/22:6(5Z,7Z,10Z,13Z,16Z,19Z)-OH(4)); PC(18:1(11Z)/22:6(5Z,8E,10Z,13Z,15E,19Z)-2OH(7S, 17S)); PC(18:1(11Z)/5-iso PGF2VI); PC(18:1(11Z)/6 keto-PGF1alpha); PC(18:1(11Z)/LTE4); PC(18:1(11Z)/PGD1); PC(18:1(11Z)/PGD2); PC(18:1(11Z)/PGE1); PC(18:1(11Z)/PGE2); PC(18:1(11Z)/PGF1alpha); PC(18:1(11Z)/PGF2alpha); PC(18:1(11Z)/PGJ2); PC(18:1(11Z)/TXB2); PC(18:1(12Z)-2OH(9,10)/14:0); PC(18:1(12Z)-2OH(9,10)/14:1(9Z)); PC(18:1(12Z)-2OH(9,10)/15:0); PC(18:1(12Z)-2OH(9,10)/16:0); PC(18:1(12Z)-2OH(9,10)/16:1(9Z)); PC(18:1(12Z)-2OH(9,10)/17:0); PC(18:1(12Z)-2OH(9,10)/18:0); PC(18:1(12Z)-2OH(9,10)/18:1(11Z)); PC(18:1(12Z)-2OH(9,10)/18:1(9Z)); PC(18:1(12Z)-2OH(9,10)/18:2(9Z,12Z)); PC(18:1(12Z)-2OH(9,10)/18:3(6Z,9Z,12Z)); PC(18:1(12Z)-2OH(9,10)/18:3(9Z,12Z,15Z)); PC(18:1(12Z)-2OH(9,10)/18:4(6Z,9Z,12Z,15Z)); PC(18:1(12Z)-2OH(9,10)/20:0); PC(18:1(12Z)-2OH(9,10)/20:1(11Z)); PC(18:1(12Z)-2OH(9,10)/20:2(11Z,14Z)); PC(18:1(12Z)-2OH(9,10)/20:3(5Z,8Z,11Z)); PC(18:1(12Z)-2OH(9,10)/20:3(8Z,11Z,14Z)); PC(18:1(12Z)-2OH(9,10)/20:4(5Z,8Z,11Z,14Z)); PC(18:1(12Z)-2OH(9,10)/20:4(8Z,11Z,14Z,17Z)); PC(18:1(12Z)-2OH(9,10)/20:5(5Z,8Z,11Z,14Z,17Z)); PC(18:1(12Z)-2OH(9,10)/22:0); PC(18:1(12Z)-2OH(9,10)/22:1(13Z)); PC(18:1(12Z)-2OH(9,10)/22:2(13Z,16Z)); PC(18:1(12Z)-2OH(9,10)/22:3(10Z,13Z,16Z)); PC(18:1(12Z)-2OH(9,10)/22:4(7Z,10Z,13Z,16Z)); PC(18:1(12Z)-2OH(9,10)/22:5(4Z,7Z,10Z,13Z,16Z)); PC(18:1(12Z)-2OH(9,10)/22:5(7Z,10Z,13Z,16Z,19Z)); PC(18:1(12Z)-2OH(9,10)/22:6(4Z,7Z,10Z,13Z,16Z,19Z)); PC(18:1(12Z)-2OH(9,10)/24:0); PC(18:1(12Z)-2OH(9,10)/24:1(15Z)); PC(18:1(12Z)-2OH(9,10)/2:0); PC(18:1(12Z)-2OH(9,10)/DiMe(11,3)); PC(18:1(12Z)-2OH(9,10)/DiMe(11,5)); PC(18:1(12Z)-2OH(9,10)/DiMe(13,5)); PC(18:1(12Z)-2OH(9,10)/DiMe(9,3)); PC(18:1(12Z)-2OH(9,10)/DiMe(9,5)); PC(18:1(12Z)-2OH(9,10)/P-16:0); PC(18:1(12Z)-2OH(9,10)/P-18:0); PC(18:1(12Z)-2OH(9,10)/P-18:1(11Z)); PC(18:1(12Z)-2OH(9,10)/P-18:1(9Z)); PC(18:1(12Z)-O(9S,10R)/14:0); PC(18:1(12Z)-O(9S,10R)/14:1(9Z)); PC(18:1(12Z)-O(9S,10R)/15:0); PC(18:1(12Z)-O(9S,10R)/16:0); PC(18:1(12Z)-O(9S,10R)/16:1(9Z)); PC(18:1(12Z)-O(9S,10R)/17:0); PC(18:1(12Z)-O(9S,10R)/18:0); PC(18:1(12Z)-O(9S,10R)/18:1(11Z)); PC(18:1(12Z)-O(9S,10R)/18:1(9Z)); PC(18:1(12Z)-O(9S,10R)/18:2(9Z,12Z)); PC(18:1(12Z)-O(9S,10R)/18:3(6Z,9Z,12Z)); PC(18:1(12Z)-O(9S,10R)/18:3(9Z,12Z,15Z)); PC(18:1(12Z)-O(9S,10R)/18:4(6Z,9Z,12Z,15Z)); PC(18:1(12Z)-O(9S,10R)/20:0); PC(18:1(12Z)-O(9S,10R)/20:1(11Z)); PC(18:1(12Z)-O(9S,10R)/20:2(11Z,14Z)); PC(18:1(12Z)-O(9S,10R)/20:3(5Z,8Z,11Z)); PC(18:1(12Z)-O(9S,10R)/20:3(8Z,11Z,14Z)); PC(18:1(12Z)-O(9S,10R)/20:4(5Z,8Z,11Z,14Z)); PC(18:1(12Z)-O(9S,10R)/20:4(8Z,11Z,14Z,17Z)); PC(18:1(12Z)-O(9S,10R)/20:5(5Z,8Z,11Z,14Z,17Z)); PC(18:1(12Z)-O(9S,10R)/22:0); PC(18:1(12Z)-O(9S,10R)/22:1(13Z)); PC(18:1(12Z)-O(9S,10R)/22:2(13Z,16Z)); PC(18:1(12Z)-O(9S,10R)/22:3(10Z,13Z,16Z)); PC(18:1(12Z)-O(9S,10R)/22:4(7Z,10Z,13Z,16Z)); PC(18:1(12Z)-O(9S,10R)/22:5(4Z,7Z,10Z,13Z,16Z)); PC(18:1(12Z)-O(9S,10R)/22:5(7Z,10Z,13Z,16Z,19Z)); PC(18:1(12Z)-O(9S,10R)/22:6(4Z,7Z,10Z,13Z,16Z,19Z)); PC(18:1(12Z)-O(9S,10R)/24:0); PC(18:1(12Z)-O(9S,10R)/24:1(15Z)); PC(18:1(12Z)-O(9S,10R)/2:0); PC(18:1(12Z)-O(9S,10R)/DiMe(11,3)); PC(18:1(12Z)-O(9S,10R)/DiMe(11,5))